One subsystem of iCyc792 (Fxe/biomodels), a genome-scale metabolic model of an organism or community that the file does not name: 17 reactions and 18 genes.
The model file names no subsystems; reactions are grouped by the subsystem or pathway that their identifiers have in BiGG, VMH, KEGG or MetaCyc, so a group may be only a fragment of its pathway.

reaction | equation | compartment | EC | gene rule | PMID
Phosphoenolpyruvate:D-erythrose-4-phosphate | H2O + Phosphoenolpyruvate + D-Erythrose4-phosphate → H+ + Phosphate + DAHP | cytosol | 4.1.2.15 | PCC7424_1665 | -
2-Dehydro-3-deoxy-D-arabino-heptonate 7-phosphate phosphate-lyase | DAHP → H+ + Phosphate + 5-Dehydroquinate | cytosol | 4.2.3.4 | PCC7424_4981 or PCC7424_2287 or PCC7424_5301 | -
3-Dehydroquinate hydro-lyase | 5-Dehydroquinate ⇌ H2O + 3-Dehydroshikimate | cytosol | 4.2.1.10 | PCC7424_3469 | -
Shikimate:NADP+ 5-oxidoreductase | NADP + Shikimate ⇌ H+ + NADPH + 3-Dehydroshikimate | cytosol | 1.1.1.25 | PCC7424_0690 | -
ATP:shikimate 3-phosphotransferase | ATP + Shikimate → H+ + ADP + 3-phosphoshikimate | cytosol | 2.7.1.71 | PCC7424_1899 | -
Phosphoenolpyruvate:3-phosphoshikimate | Phosphoenolpyruvate + 3-phosphoshikimate ⇌ Phosphate + 5-O--1-Carboxyvinyl-3-phosphoshikimate | cytosol | 2.5.1.19 | PCC7424_4148 | -
5-O-(1-Carboxyvinyl)-3-phosphoshikimate phosphate-lyase | 5-O--1-Carboxyvinyl-3-phosphoshikimate → H+ + Phosphate + Chorismate | cytosol | 4.2.3.5 | PCC7424_2355 | -
Chorismate pyruvate-lyase (amino-accepting) | NH3 + Chorismate → H2O + Pyruvate + H+ + Anthranilate | cytosol | 4.1.3.27 | PCC7424_4401 and PCC7424_4552 | -
N-(5-Phospho-D-ribosyl)anthranilate:pyrophosphate | PRPP + Anthranilate → PPi + N-5-phosphoribosyl-anthranilate | cytosol | 2.4.2.18 | PCC7424_4401 | -
N-(5-Phospho-beta-D-ribosyl)anthranilate ketol-isomerase | N-5-phosphoribosyl-anthranilate ⇌ 1-(2-carboxyphenylamino)-1-deoxyribulose 5-phosphate | cytosol | 5.3.1.24 | PCC7424_0363 | -
1-(2-Carboxyphenylamino)-1-deoxy-D-ribulose-5-phosphate | H+ + 1-(2-carboxyphenylamino)-1-deoxyribulose 5-phosphate → H2O + CO2 + Indoleglycerol phosphate | cytosol | 4.1.1.48 | PCC7424_3801 | -
(1S,2R)-1-C-(indol-3-yl)glycerol 3-phosphate | Indoleglycerol phosphate ⇌ Glyceraldehyde3-phosphate + indol | cytosol | 4.2.1.20 | PCC7424_4745 and PCC7424_3797 | -
L-Serine hydro-lyase (adding indoleglycerol-phosphate) | L-Serine + indol → H2O + L-Tryptophan | cytosol | 4.2.1.20 | PCC7424_4745 and PCC7424_3797 | -
Chorismate pyruvate-lyase (amino-accepting) | L-Glutamine + Chorismate → L-Glutamate + Pyruvate + H+ + Anthranilate | cytosol | 4.1.3.27 | PCC7424_4401 and PCC7424_4552 | -
Chorismate pyruvatemutase | Chorismate → Prephenate | cytosol | 5.4.99.5 | PCC7424_5344 | -
Prephenate hydro-lyase (decarboxylating) | H+ + Prephenate → H2O + CO2 + Phenylpyruvate | cytosol | 4.2.1.51 | PCC7424_0046 | -
Prephenate:NAD+ oxidoreductase(decarboxylating) | NAD + Prephenate → NADH + CO2 + p-hydroxyphenylpyruvate | cytosol | 1.3.1.12 | PCC7424_2019 | -

Genes: PCC7424_4745, PCC7424_3797, PCC7424_4401, PCC7424_4552, PCC7424_0046, PCC7424_2355, PCC7424_5344, PCC7424_2019, PCC7424_1665, PCC7424_1899, PCC7424_0690, PCC7424_4981, PCC7424_2287, PCC7424_5301, PCC7424_3469, PCC7424_4148, PCC7424_3801, PCC7424_0363

Subsystem: Phenylalanine, tyrosine and tryptophan biosynthesis